One subsystem of SRR22360817_bin.27 (ParkinsonLab/Chicken_microbiome), a genome-scale metabolic model of an organism or community that the file does not name: 52 reactions and 4 genes.

reaction | equation | compartment | EC | gene rule | PMID
Butanoate:CoA ligase (AMP-forming) | ATP + CoA + Butyrate → PPi + H+ + AMP + Butyryl-CoA | cytosol | 6.2.1.2, 6.2.1.3 | k141_37704_1462_2 | -
Palmitate:CoA ligase (AMP-forming) | ATP + CoA + Palmitate → PPi + H+ + AMP + Palmitoyl-CoA | cytosol | 6.2.1.2, 6.2.1.3 | k141_37704_1462_2 | -
FACOAL140(ISO) | ATP + CoA + fa1 → PPi + AMP + fa1coa | cytosol | 6.2.1.2, 6.2.1.3 | k141_37704_1462_2 | -
FACOAL150(anteiso) | ATP + CoA + fa4 → PPi + AMP + fa4coa | cytosol | 6.2.1.2, 6.2.1.3 | k141_37704_1462_2 | -
FACOAL150(ISO) | ATP + CoA + fa3 → PPi + AMP + fa3coa | cytosol | 6.2.1.2, 6.2.1.3 | k141_37704_1462_2 | -
FACOAL160(ISO) | ATP + CoA + fa6 → PPi + AMP + fa6coa | cytosol | 6.2.1.2, 6.2.1.3 | k141_37704_1462_2 | -
FACOAL170(anteiso) | ATP + CoA + fa12 → PPi + AMP + fa12coa | cytosol | 6.2.1.2, 6.2.1.3 | k141_37704_1462_2 | -
FACOAL170(ISO) | ATP + CoA + fa11 → PPi + AMP + fa11coa | cytosol | 6.2.1.2, 6.2.1.3 | k141_37704_1462_2 | -
Octanoyl-[acyl-carrier protein]:malonyl-[acyl-carrier-protein] C-acyltransferase (decarboxylating) | H+ + Octanoyl-ACP + Malonyl-acyl-carrierprotein- → CO2 + 3-oxodecanoyl-acp + ACP | cytosol | 2.3.1.179, 2.3.1.41 | k141_125971_6089_7042 or k141_132989_3199_1970 | -
Tetradecanoyl-[acyl-carrier protein]:malonyl-[acyl-carrier-protein] C-acyltransferase (decarboxylating) | H+ + Myristoyl-ACP + Malonyl-acyl-carrierprotein- → CO2 + ACP + 3-oxohexadecanoyl-acp | cytosol | 2.3.1.179, 2.3.1.41 | k141_125971_6089_7042 or k141_132989_3199_1970 | -
dodecanoyl-[acyl-carrier-protein]:malonyl-[acyl-carrier-protein] C-acyltransferase (decarboxylating) | H+ + Dodecanoyl-ACP + Malonyl-acyl-carrierprotein- → CO2 + ACP + 3-oxotetradecanoyl-acp | cytosol | 2.3.1.179, 2.3.1.41 | k141_125971_6089_7042 or k141_132989_3199_1970 | -
butyryl-[acyl-carrier protein]:malonyl-[acyl-carrier-protein] C-acyltransferase (decarboxylating) | H+ + Butyryl-ACP + Malonyl-acyl-carrierprotein- → CO2 + ACP + 3-Oxohexanoyl-[acp] | cytosol | 2.3.1.179, 2.3.1.41 | k141_125971_6089_7042 or k141_132989_3199_1970 | -
Decanoyl-[acyl-carrier protein]:malonyl-[acyl-carrier-protein] C-acyltransferase (decarboxylating) | H+ + Decanoyl-ACP + Malonyl-acyl-carrierprotein- → CO2 + ACP + 3-oxododecanoyl-acp | cytosol | 2.3.1.179, 2.3.1.41 | k141_125971_6089_7042 or k141_132989_3199_1970 | -
hexanoyl-[acyl-carrier protein]:malonyl-[acyl-carrier-protein] C-acyltransferase (decarboxylating) | H+ + Hexanoyl-ACP + Malonyl-acyl-carrierprotein- → CO2 + ACP + 3-oxooctanoyl-acp | cytosol | 2.3.1.179, 2.3.1.41 | k141_125971_6089_7042 or k141_132989_3199_1970 | -
acyl-coenzyme A ligase | ATP + CoA + Myristic acid → PPi + H+ + AMP + Myristoyl-CoA | cytosol | 6.2.1.2, 6.2.1.3 | k141_37704_1462_2 | -
Dodecanoyl-[acyl-carrier-protein] hydrolase | H2O + Dodecanoyl-ACP → H+ + ACP + ddca | cytosol | 3.1.2.21 | k141_108881_2548_4779 | -
acyl-coenzyme A ligase | ATP + CoA + ddca → PPi + H+ + AMP + Lauroyl-CoA | cytosol | 6.2.1.2, 6.2.1.3 | k141_37704_1462_2 | -
3-oxoacyl-[acyl-carrier-protein] synthase (n-C12:1) | H+ + Malonyl-acyl-carrierprotein- + cis-dec-3-enoyl-[acyl-carrier protein] → CO2 + ACP + 3-oxo-cis-dodec-5-enoyl-[acyl-carrier protein] | cytosol | 2.3.1.179, 2.3.1.41 | k141_132989_3199_1970 | -
3-oxoacyl-[acyl-carrier-protein] synthase (n-C14:1) | H+ + Malonyl-acyl-carrierprotein- + cis-dodec-5-enoyl-[acyl-carrier protein] → CO2 + ACP + 3-oxo-cis-myristol-7-eoyl-[acyl-carrier protein] | cytosol | 2.3.1.179, 2.3.1.41 | k141_132989_3199_1970 | -
3-oxoacyl-[acyl-carrier-protein] synthase (n-C16:1) | H+ + Malonyl-acyl-carrierprotein- + Tetradecenoyl-ACP → CO2 + ACP + 3-oxo-cis-palm-9-eoyl-[acyl-carrier protein] | cytosol | 2.3.1.179, 2.3.1.41 | k141_132989_3199_1970 | -
3-oxoacyl-[acyl-carrier-protein] synthase (n-C18:0) | H+ + Malonyl-acyl-carrierprotein- + Palmitoyl-ACP → CO2 + ACP + 3-Oxooctadecanoyl-[acyl-carrier protein] | cytosol | 2.3.1.179, 2.3.1.41 | k141_132989_3199_1970 | -
3-oxoacyl-[acyl-carrier-protein] synthase (n-C18:1) | H+ + Malonyl-acyl-carrierprotein- + Hexadecenoyl-ACP → CO2 + ACP + 3-oxo-cis-vacc-11-enoyl-[acyl-carrier protein] | cytosol | 2.3.1.179, 2.3.1.41 | k141_132989_3199_1970 | -
fatty-acid-CoA ligase (decanoate transport via vectoral Co-A coupling) | ATP [cytosol] + CoA [cytosol] + H+ [extracellular space] + Decanoate [extracellular space] → PPi [cytosol] + 2 H+ [cytosol] + AMP [cytosol] + Decanoyl-CoA [cytosol] | several | 6.2.1.2, 6.2.1.3 | k141_37704_1462_2 | -
fatty-acid-CoA ligase (dodecanoate transport via vectoral Co-A coupling) | ATP [cytosol] + CoA [cytosol] + H+ [extracellular space] + ddca [extracellular space] → PPi [cytosol] + 2 H+ [cytosol] + AMP [cytosol] + Lauroyl-CoA [cytosol] | several | 6.2.1.2, 6.2.1.3 | k141_37704_1462_2 | -
fatty-acid-CoA ligase (tetradecanoate transport via vectoral Co-A coupling) | ATP [cytosol] + CoA [cytosol] + H+ [extracellular space] + Myristic acid [extracellular space] → PPi [cytosol] + 2 H+ [cytosol] + AMP [cytosol] + Myristoyl-CoA [cytosol] | several | 6.2.1.2, 6.2.1.3 | k141_37704_1462_2 | -
fatty-acid-CoA ligase (tetradecenoate transport via vectoral Co-A coupling) | ATP [cytosol] + CoA [cytosol] + H+ [extracellular space] + tetradecenoate [extracellular space] → PPi [cytosol] + H+ [cytosol] + AMP [cytosol] + Tetradecenoyl-CoA [cytosol] | several | 6.2.1.2, 6.2.1.3 | k141_37704_1462_2 | -
fatty-acid-CoA ligase (hexadecanoate transport via vectoral Co-A coupling) | ATP [cytosol] + CoA [cytosol] + H+ [extracellular space] + Palmitate [extracellular space] → PPi [cytosol] + 2 H+ [cytosol] + AMP [cytosol] + Palmitoyl-CoA [cytosol] | several | 6.2.1.2, 6.2.1.3 | k141_37704_1462_2 | -
fatty-acid-CoA ligase (hexadecenoate transport via vectoral Co-A coupling) | ATP [cytosol] + CoA [cytosol] + H+ [extracellular space] + hexadecenoate [extracellular space] → PPi [cytosol] + H+ [cytosol] + AMP [cytosol] + Hexadecenoyl-CoA [cytosol] | several | 6.2.1.2, 6.2.1.3 | k141_37704_1462_2 | -
fatty-acid-CoA ligase (octadecanoate transport via vectoral Co-A coupling) | ATP [cytosol] + CoA [cytosol] + H+ [extracellular space] + ocdca [extracellular space] → PPi [cytosol] + 2 H+ [cytosol] + AMP [cytosol] + strcoa [cytosol] | several | 6.2.1.2, 6.2.1.3 | k141_37704_1462_2 | -
fatty-acid-CoA ligase (octadecenoate transport via vectoral Co-A coupling) | ATP [cytosol] + CoA [cytosol] + H+ [extracellular space] + octadecenoate [extracellular space] → PPi [cytosol] + H+ [cytosol] + AMP [cytosol] + Octadecenoyl-CoA [cytosol] | several | 6.2.1.2, 6.2.1.3 | k141_37704_1462_2 | -
fatty-acid-CoA ligase (hexanoate transport via vectoral Co-A coupling) | ATP [cytosol] + CoA [cytosol] + H+ [extracellular space] + Hexanoate [extracellular space] → PPi [cytosol] + 2 H+ [cytosol] + AMP [cytosol] + Hexanoyl-CoA [cytosol] | several | 6.2.1.2, 6.2.1.3 | k141_37704_1462_2 | -
fatty-acid-CoA ligase (octanoate transport via vectoral Co-A coupling) | ATP [cytosol] + CoA [cytosol] + H+ [extracellular space] + octanoate [extracellular space] → PPi [cytosol] + 2 H+ [cytosol] + AMP [cytosol] + Octanoyl-CoA [cytosol] | several | 6.2.1.2, 6.2.1.3 | k141_37704_1462_2 | -
octanoyl-CoA ligase | ATP + CoA + octanoate → PPi + H+ + AMP + Octanoyl-CoA | cytosol | 6.2.1.2, 6.2.1.3 | k141_37704_1462_2 | -
fatty-acid--CoA ligase (octadecynoate) | ATP + CoA + octadecynoate → PPi + AMP + Octadecynoyl-CoA | cytosol | 6.2.1.2, 6.2.1.3 | k141_37704_1462_2 | -
acyl-coenzyme A ligase | ATP + CoA + ocdca → PPi + H+ + AMP + strcoa | cytosol | 6.2.1.2, 6.2.1.3 | k141_37704_1462_2 | -
fatty-acid--CoA ligase (decanoate), peroxisomal | ATP + CoA + Decanoate → PPi + H+ + AMP + Decanoyl-CoA | cytosol | 6.2.1.2, 6.2.1.3 | k141_37704_1462_2 | -
fatty-acid--CoA ligase (Iso-C16:1) | ATP + CoA + Fatty acid (Iso-C16:1) ⇌ PPi + H+ + AMP + Iso-C16:1 CoA | cytosol | 6.2.1.2, 6.2.1.3 | k141_37704_1462_2 | -
fatty-acid--CoA ligase (anteiso-C17:1) | ATP + CoA + Fatty acid (Anteiso-C17:1) ⇌ PPi + H+ + AMP + Anteiso-C17:1 CoA | cytosol | 6.2.1.2, 6.2.1.3 | k141_37704_1462_2 | -
fatty-acid--CoA ligase (Iso-C17:1) | ATP + CoA + Fatty acid (Iso-C17:1) ⇌ PPi + H+ + AMP + Iso-C17:1 CoA | cytosol | 6.2.1.2, 6.2.1.3 | k141_37704_1462_2 | -
fatty-acid--CoA ligase (Iso-C14:0) | ATP + CoA + fa1 → PPi + AMP + Iso-C14:0 CoA | cytosol | 6.2.1.2, 6.2.1.3 | k141_37704_1462_2 | -
fatty-acid--CoA ligase (anteiso-C15:0) | ATP + CoA + fa4 → PPi + AMP + Anteiso-C15:0 CoA | cytosol | 6.2.1.2, 6.2.1.3 | k141_37704_1462_2 | -
fatty-acid--CoA ligase (Iso-C15:0) | ATP + CoA + fa3 → PPi + AMP + Iso-C15:0 CoA | cytosol | 6.2.1.2, 6.2.1.3 | k141_37704_1462_2 | -
fatty-acid--CoA ligase (Iso-C16:0) | ATP + CoA + fa6 → PPi + AMP + Iso-C16:0 CoA | cytosol | 6.2.1.2, 6.2.1.3 | k141_37704_1462_2 | -
fatty-acid--CoA ligase (Iso-C17:0) | ATP + CoA + fa11 → PPi + AMP + Iso-C17:0 CoA | cytosol | 6.2.1.2, 6.2.1.3 | k141_37704_1462_2 | -
acyl coa transferase (c18:1(c9)) | ATP + CoA + Oleate → PPi + H+ + AMP + cis-octadec-9-enoyl-coa | cytosol | 6.2.1.2, 6.2.1.3 | k141_37704_1462_2 | -
b-ketoacyl synthetase (Iso-C14:0) | 12 H+ + 8 NADPH + 4 Malonyl-acyl-carrierprotein- + Iso-C6:0 ACP → 4 H2O + 4 CO2 + 8 NADP + 4 ACP + Iso-C14:0 ACP | cytosol | 2.3.1.179, 2.3.1.41 | k141_132989_3199_1970 | -
b-ketoacyl synthetase (Iso-C15:0) | 12 H+ + 8 NADPH + 4 Malonyl-acyl-carrierprotein- + Iso-C7:0 ACP → 4 H2O + 4 CO2 + 8 NADP + 4 ACP + iso-C15:0 ACP | cytosol | 2.3.1.179, 2.3.1.41 | k141_132989_3199_1970 | -
b-ketoacyl synthetase (C15:0) | 15 H+ + 10 NADPH + 5 Malonyl-acyl-carrierprotein- + Fatty Acid (n-C5:0 ACP) → 5 H2O + 5 CO2 + 10 NADP + 5 ACP + pentadecanoyl-ACP (n-C15:0ACP) | cytosol | 2.3.1.179, 2.3.1.41 | k141_132989_3199_1970 | -
b-ketoacyl synthetase (Iso-C16:0) | 15 H+ + 10 NADPH + 5 Malonyl-acyl-carrierprotein- + Iso-C6:0 ACP → 5 H2O + 5 CO2 + 10 NADP + 5 ACP + Iso-C16:0 ACP | cytosol | 2.3.1.179, 2.3.1.41 | k141_132989_3199_1970 | -
b-ketoacyl synthetase (C17:0) | 18 H+ + 12 NADPH + 6 Malonyl-acyl-carrierprotein- + Fatty Acid (n-C5:0 ACP) → 6 H2O + 6 CO2 + 12 NADP + 6 ACP + heptadecanoyl-ACP (n-C17:0ACP) | cytosol | 2.3.1.179, 2.3.1.41 | k141_132989_3199_1970 | -
MALONYL-ACPDECARBOX-RXN | H+ + Malonyl-acyl-carrierprotein- → CO2 + Acetyl-ACP | cytosol | 2.3.1.179, 2.3.1.41 | k141_132989_3199_1970 | -
Acyl-[acyl-carrier-protein]:malonyl-[acyl-carrier-protein] C-acyltransferase (decarboxylating) | H+ + Malonyl-acyl-carrierprotein- + Acetyl-ACP → CO2 + ACP + Acetoacetyl-ACP | cytosol | 2.3.1.179, 2.3.1.41 | k141_125971_6089_7042 or k141_132989_3199_1970 | -

Subsystem: stearate biosynthesis IV